Lactobacillus nagelii DSM 13675 (Tjmoutinho/Lactobacillus): Carbon fixation in photosynthetic organisms
Organism: Liquorilactobacillus nagelii DSM 13675
4 reactions and 4 genes.
The model file names no subsystems; reactions are grouped by the subsystem or pathway that their identifiers have in BiGG, VMH, KEGG or MetaCyc, so a group may be only a fragment of its pathway.

- Sedoheptulose 1,7-bisphosphate <-> Glycerone-phosphate + D-Erythrose4-phosphate in the cytosol. Sedoheptulose 1,7-bisphosphate D-glyceraldehyde-3-phosphate-lyase (EC 4.1.2.-, 4.1.2.13), encoded by 1122150_._3_._peg_._135.
- D-fructose-6-phosphate + Glyceraldehyde3-phosphate <-> D-Xylulose5-phosphate + D-Erythrose4-phosphate in the cytosol. D-Fructose 6-phosphate:D-glyceraldehyde-3-phosphate glycolaldehyde transferase (EC 2.2.1.1), encoded by 1122150_._3_._peg_._847.
- H2O + Sedoheptulose 1,7-bisphosphate -> Phosphate + Sedoheptulose7-phosphate in the cytosol. Sedoheptulose 1,7-bisphosphate 1-phosphohydrolase (EC 3.1.3.11, 3.1.3.37), encoded by 1122150_._3_._peg_._1287.
- Phosphate + D-fructose-6-phosphate -> H2O + Acetylphosphate + D-Erythrose4-phosphate in the cytosol. D-fructose-6-phosphate D-erythrose-4-phosphate-lyase (adding phosphate; acetyl-phosphate-forming) (EC 4.1.2.22), encoded by 1122150_._3_._peg_._755.

Genes: 1122150_._3_._peg_._135, 1122150_._3_._peg_._1287, 1122150_._3_._peg_._755, 1122150_._3_._peg_._847